Fructose and mannose metabolism - Psychrobacter sp. PAMC27889
KEGG pathway psyp00051
Organism: Psychrobacter sp. PAMC27889 (Prokaryotes > Bacteria > other Gammaproteobacteria > Psychrobacter)
Derived from the reference map by orthology, which does not show that the pathway is active here.
Only part of this genome's gene assignments is listed here.
Class: Metabolism > Carbohydrate metabolism

[Reactions]
  D-Mannose 6-phosphate <=> D-Mannose 1-phosphate (R01818, EC 5.4.2.8). Catalysed by phosphomannomutase: E5677_12745; phosphomannomutase / phosphoglucomutase: E5677_10030.
  D-Fructose 1,6-bisphosphate => D-Fructose 6-phosphate. D-Fructose 1,6-bisphosphate + H2O <=> D-Fructose 6-phosphate + Orthophosphate (R00762, EC 3.1.3.11). Catalysed by fructose-1,6-bisphosphatase I: E5677_10335.
  D-Fructose 1,6-bisphosphate <=> D-Glyceraldehyde 3-phosphate. D-Fructose 1,6-bisphosphate <=> Glycerone phosphate + D-Glyceraldehyde 3-phosphate (R01068, EC 4.1.2.13). Catalysed by fructose-bisphosphate aldolase, class I: E5677_12955; fructose-bisphosphate aldolase, class II: E5677_03875.
  D-Glyceraldehyde 3-phosphate <=> Glycerone phosphate (R01015, EC 5.3.1.1). Catalysed by triosephosphate isomerase (TIM): E5677_13065.
  D-Fructose 1-phosphate <=> Glycerone phosphate + D-Glyceraldehyde (R02568, EC 4.1.2.13). Catalysed by fructose-bisphosphate aldolase, class I: E5677_12955; fructose-bisphosphate aldolase, class II: E5677_03875.
